One subsystem of 1947433.0 (lanl/friendlyNets), a genome-scale metabolic model of Ruminococcus sp. UBA6407: 17 reactions and 20 genes.
The model file names no subsystems; reactions are grouped by the subsystem or pathway that their identifiers have in BiGG, VMH, KEGG or MetaCyc, so a group may be only a fragment of its pathway.

1. acetyl-CoA:L-serine O-acetyltransferase, EC 2.3.1.30
   Acetyl-CoA + L-Serine -> CoA + O-Acetyl-L-serine  (cytosol)
   Genes: MCR5729375.1

2. O3-acetyl-L-serine:hydrogen-sulfide 2-amino-2-carboxyethyltransferase, EC 2.5.1.47, 2.5.1.65
   H2S + O-Acetyl-L-serine -> Acetate + L-Cysteine  (cytosol)
   Genes: MCR5729278.1 or MCR5730877.1

3. L-Cysteine hydrogen-sulfide-lyase (deaminating; pyruvate-forming), EC 4.1.99.1, 4.4.1.1, 4.4.1.28
   H2O + L-Cysteine -> NH3 + Pyruvate + H+ + H2S  (cytosol)
   Genes: MCR5729499.1

4. O4-succinyl-L-homoserine:hydrogen sulfide S-(3-amino-3-carboxypropyl)transferase, EC 2.5.1.-, 2.5.1.48
   O-Succinyl-L-homoserine + H2S -> Succinate + Homocysteine  (cytosol)
   Genes: MCR5729616.1 or MCR5731170.1

5. O-Succinyl-L-homoserine succinate-lyase (adding cysteine), EC 2.5.1.48, 4.2.99.9
   L-Cysteine + O-Succinyl-L-homoserine <-> Succinate + H+ + (2R)-2-azaniumyl-4-{[(2R)-2-azaniumyl-2-carboxylatoethyl]sulfanyl}butanoate  (cytosol)
   Genes: MCR5729616.1 or MCR5731170.1

6. 5-Methyltetrahydrofolate:L-homocysteine S-methyltransferase, EC 2.1.1.13
   Homocysteine + 5-Methyltetrahydrofolate <-> L-Methionine + Tetrahydrofolate  (cytosol)
   Genes: MCR5729474.1 or MCR5729475.1

7. ATP:L-methionine S-adenosyltransferase, EC 2.5.1.6
   L-Methionine + H2O + ATP -> Phosphate + PPi + S-Adenosyl-L-methionine + H+  (cytosol)
   Genes: MCR5729575.1

8. S-adenosyl-L-methionine carboxy-lyase [(5-deoxy-5-adenosyl)(3-aminopropyl)methylsulfonium-forming], EC 4.1.1.50
   S-Adenosyl-L-methionine + H+ -> CO2 + S-Adenosylmethioninamine  (cytosol)
   Genes: MCR5729551.1

9. S-Adenosylmethioninamine:putrescine 3-aminopropyltransferase, EC 2.5.1.16
   S-Adenosylmethioninamine + Putrescine -> Spermidine + H+ + 5-Methylthioadenosine  (cytosol)
   Genes: MCR5730796.1 or MCR5729554.1 or MCR5731157.1

10. Methylthioadenosine methylthioribohydrolase, EC 3.2.2.16, 3.2.2.9
   5-Methylthioadenosine + H2O <-> Adenine + 5-Methylthio-D-ribose  (cytosol)
   Genes: (MCR5729796.1 or MCR5730236.1) and (MCR5729796.1 or MCR5730236.1)

11. S-Adenosyl-L-homocysteine homocysteinylribohydrolase, EC 3.2.2.9
   H2O + S-Adenosyl-homocysteine <-> Adenine + S-Ribosylhomocysteine  (cytosol)
   Genes: MCR5729796.1 or MCR5730236.1

12. O-acetyl-L-homoserine:hydrogen sulfide S-(3-amino-3-carboxypropyl)transferase, EC 2.5.1.49, 4.2.99.10
   H2S + O-Acetyl-L-homoserine -> Acetate + Homocysteine  (cytosol)
   Genes: MCR5729616.1 or MCR5731170.1

13. L-Cysteine:2-oxoglutarate aminotransferase, EC 2.6.1.1, 2.6.1.3
   2-Oxoglutarate + L-Cysteine <-> Mercaptopyruvate + L-Glutamate  (cytosol)
   Genes: MCR5730623.1 or MCR5730071.1 or MCR5729952.1 or MCR5730311.1

14. L-cysteine:2-oxoglutarate aminotransferase, EC 2.6.1.1
   2-Oxoglutarate + L-Cysteine -> D-Glutamate + Mercaptopyruvate  (cytosol)

15. O-acetyl-L-homoserine acetate-lyase (L-homocysteine forming)
   O-Acetyl-L-homoserine + H2S2O3 + trdrd -> Acetate + H+ + Sulfite + Homocysteine + trdox  (cytosol)
   Genes: MCR5729616.1 or MCR5731170.1

16. Succinyl-CoA:L-homoserine O-succinyltransferase, EC 2.3.1.46
   Succinyl-CoA + L-Homoserine -> CoA + O-Succinyl-L-homoserine  (cytosol)
   Genes: MCR5729289.1

17. S-Adenosyl-L-homocysteine hydrolase, EC 3.3.1.1
   H2O + S-Adenosyl-homocysteine -> Homocysteine + Adenosine  (cytosol)

Subsystem: Cysteine and methionine metabolism